AGORA2 Escherichia coli DEC6C: Pyruvate metabolism
Organism: Escherichia coli DEC6C
31 reactions and 62 genes.

reaction | equation | compartment | EC | gene rule | PMID
L-Citramalyl-CoA hydro-lyase | (3S)-citramalyl-CoA(5-) ⇌ H2O + itaconyl-CoA(5-) | cytosol | - | ECDEC6C_RS22350 | -
aldehyde dehydrogenase (aminoacetaldehyde, nad[c]) | Aminoacetaldehyde + H2O + NAD+ ⇌ Glycine + 2 H+ + NADH | cytosol | 1.2.1.3 | WP_000048641.1 or WP_000138603.1 or WP_000183980.1 or WP_094186151.1 or WP_000115929.1 | -
(R)-Acetoin racemase | (R)-Acetoin ⇌ (S)-Acetoin | cytosol | - | ECDEC6C_RS20670 or WP_000816280.1 | -
2-Oxogluterate synthase | CO2 + NADH + Succinyl-CoA → 2-Oxoglutarate + CoA + NAD+ | cytosol | 1.2.4.2, 1.8.1.4, 2.3.1.61 | ECDEC6C_RS04695 or ECDEC6C_RS04700 | -
alcohol dehydrogenase (glycerol) | D-Glyceraldehyde + H+ + NADH ⇌ Glycerol + NAD+ | cytosol | 1.1.1.1 | WP_001058802.1 or ECDEC6C_RS07740 or WP_000741518.1 or ECDEC6C_RS25500 or ECDEC6C_RS02505 or ECDEC6C_RS21775 or ECDEC6C_RS08855 | -
D-Lactate dehydrogenase irreversible | 2 Ferricytochrome c + D-lactate → 2 Ferrocytochrome C + 2 H+ + Pyruvate | cytosol | 1.1.2.4, 1.1.2.5 | ECDEC6C_RS14045 or ECDEC6C_RS08360 | -
4-hydroxy-2-oxohexanoate pyruvate-lyase (propanal-forming) | Propanal + Pyruvate ⇌ 4-Hydroxy-2-oxohexanoate | cytosol | - | WP_001013499.1 or ECDEC6C_RS02635 | -
D-Lactate Dehydrogenase | D-lactate + NAD+ ⇌ H+ + NADH + Pyruvate | cytosol | 1.1.1.28 | (ECDEC6C_RS08360 or ECDEC6C_RS14045) or (ECDEC6C_RS08360 or ECDEC6C_RS14045) | -
pyruvate formate lyase | CoA + Pyruvate → Acetyl-CoA + Formate | cytosol | 2.3.1.54 | (ECDEC6C_RS23730 or ECDEC6C_RS19255 or ECDEC6C_RS05380 or ECDEC6C_RS05835) or (ECDEC6C_RS05830 or ECDEC6C_RS05385 or ECDEC6C_RS23735) | -
acetaldehyde dehydrogenase (acetylating) | Acetaldehyde + CoA + NAD+ ⇌ Acetyl-CoA + H+ + NADH | cytosol | 1.2.1.10 | ECDEC6C_RS07740 or ECDEC6C_RS15680 | -
Acetyl-CoA:carbon-dioxide ligase (ADP-forming) | Acetyl-CoA + Carboxybiotin-carboxyl-carrier protein → Holocarboxylase (biotin covalent bound to Lys residue of apoC) + Malonyl-CoA | cytosol | 6.4.1.2 | ECDEC6C_RS15040 and (ECDEC6C_RS27080 or ECDEC6C_RS27075) | -
Pyruvate-flavodoxin oxidoreductase (EC 1.2.7.-) | Acetyl-CoA + CO2 + Reduced ferredoxin ⇌ CoA + Oxidized ferredoxin + H+ + Pyruvate | cytosol | 1.2.7.1 | ECDEC6C_RS08345 | -
pyruvate oxidase | H2O + Pyruvate + Ubiquinone-8 → Acetate + CO2 + Ubiquinol-8 | cytosol | 1.2.2.2 | ECDEC6C_RS05665 | -
acetate kinase | Acetate + ATP ⇌ Acetyl phosphate + ADP | cytosol | 2.7.2.1 | WP_000095707.1 or ECDEC6C_RS14940 | -
acylphosphatase (2) | Acetyl phosphate + H2O → Acetate + H+ + phosphate | cytosol | 3.6.1.7 | ECDEC6C_RS06200 | -
Pyrophosphate:acetate phosphotransferase | Acetate + Diphosphate → Acetyl phosphate + phosphate | cytosol | - | WP_000661673.1 or WP_000855388.1 or ECDEC6C_RS02495 or ECDEC6C_RS03565 | -
phosphotransacetylase | Acetyl-CoA + phosphate ⇌ Acetyl phosphate + CoA | cytosol | 2.3.1.8 | ECDEC6C_RS14945 or WP_000086722.1 | -
Formate-hydrogen lyase | Formate + H+ → CO2 + Hydrogen | cytosol | 1.2.1.2, 1.12.1.2 | - | -
Lactaldehyde Dehydrogenase | H2O + (S)-lactaldehyde + NAD+ → 2 H+ + L-lactate + NADH | cytosol | 1.2.1.22 | ECDEC6C_RS21770 or ECDEC6C_RS08525 | -
S lactate acetaldehyde lyase formate forming | L-lactate → Acetaldehyde + Formate | cytosol | - | ECDEC6C_RS26220 | -
L-Lactate dehydrogenase, irreversible | 2 Ferricytochrome c + L-lactate → 2 Ferrocytochrome C + 2 H+ + Pyruvate | cytosol | - | ECDEC6C_RS21860 | -
L-Lactate dehydrogenase (ubiquinone) | L-lactate + Ubiquinone-8 → Pyruvate + Ubiquinol-8 | cytosol | 1.1.2.3 | ECDEC6C_RS21860 | -
L-Lactate dehydrogenase (menaquinone) | L-lactate + Menaquinone 8 → Menaquinol 8 + Pyruvate | cytosol | 1.1.2.3 | ECDEC6C_RS21860 | -
Lactaldehyde reductase (glycolaldehyde) | glycolaldehyde + H+ + NADH ⇌ 1,2-Ethanediol + NAD+ | cytosol | - | WP_000013588.1 or ECDEC6C_RS17520 | -
D-lactate dehydrogenase | D-lactate + Ubiquinone-8 → Pyruvate + Ubiquinol-8 | cytosol | 1.1.2.4 | ECDEC6C_RS08360 or ECDEC6C_RS14045 | -
Malic Enzyme (NADP) | L-malate + NADP+ → CO2 + NADPH + Pyruvate | cytosol | 1.1.1.40 | WP_000342644.1 or ECDEC6C_RS15720 | -
Dihydroxyacetone phosphotransferase | glycerone + Phosphoenolpyruvate → Dihydroxyacetone phosphate + Pyruvate | cytosol | 2.7.1.121 | ECDEC6C_RS07495 or ECDEC6C_RS07495 or ECDEC6C_RS07495 or ECDEC6C_RS07500 or ECDEC6C_RS07495 or ECDEC6C_RS07505 | -
Methylglyoxal Synthase | Dihydroxyacetone phosphate → methylglyoxal + phosphate | cytosol | 4.2.3.3 | ECDEC6C_RS06170 or WP_000424181.1 | -
Lactoylglutathione Lyase | Reduced glutathione + methylglyoxal → (R)-S-lactoylglutathionate(1-) | cytosol | 4.4.1.5 | ECDEC6C_RS10325 or WP_001237796.1 | -
phosphoenolpyruvate carboxylase | CO2 + H2O + Phosphoenolpyruvate → H+ + Oxaloacetate + phosphate | cytosol | 4.1.1.31 | WP_001005586.1 or ECDEC6C_RS23755 | -
Pyrophosphate:oxaloacetate carboxy-lyase (transphosphorylating) | Oxaloacetate + Diphosphate → CO2 + Phosphoenolpyruvate + phosphate | cytosol | - | WP_000122080.1 or ECDEC6C_RS18205 | -

Genes: ECDEC6C_RS22350, WP_000048641.1, WP_000138603.1, WP_000183980.1, WP_094186151.1, WP_000115929.1, ECDEC6C_RS07740, ECDEC6C_RS15680, ECDEC6C_RS15040, ECDEC6C_RS27080, ECDEC6C_RS27075, WP_000095707.1, ECDEC6C_RS14940, ECDEC6C_RS20670, WP_000816280.1, ECDEC6C_RS06200, ECDEC6C_RS04695, ECDEC6C_RS04700, WP_001058802.1, WP_000741518.1, ECDEC6C_RS25500, ECDEC6C_RS02505, ECDEC6C_RS21775, ECDEC6C_RS08855, ECDEC6C_RS07495, ECDEC6C_RS07500, ECDEC6C_RS07505, ECDEC6C_RS14045, ECDEC6C_RS08360, WP_001013499.1, ECDEC6C_RS02635, ECDEC6C_RS26220, ECDEC6C_RS21770, ECDEC6C_RS08525, WP_000013588.1, ECDEC6C_RS17520, ECDEC6C_RS10325, WP_001237796.1, ECDEC6C_RS21860, WP_000342644.1, ECDEC6C_RS15720, ECDEC6C_RS06170, WP_000424181.1, ECDEC6C_RS23730, ECDEC6C_RS19255, ECDEC6C_RS05380, ECDEC6C_RS05835, ECDEC6C_RS05830, ECDEC6C_RS05385, ECDEC6C_RS23735, ECDEC6C_RS08345, ECDEC6C_RS05665, WP_001005586.1, ECDEC6C_RS23755, WP_000661673.1, WP_000855388.1, ECDEC6C_RS02495, ECDEC6C_RS03565, WP_000122080.1, ECDEC6C_RS18205, ECDEC6C_RS14945, WP_000086722.1